One subsystem of AGORA2 Bacillus cereus VD014, a genome-scale metabolic model of Bacillus cereus VD014, version 2.01: 17 reactions and 27 genes.

1. 4-amino-5-hydroxymethyl-2-methylpyrimidine synthetase
   5-amino-1-(5-phospho-D-ribosyl)imidazole + Water => 4-Amino-5-hydroxymethyl-2-methylpyrimidine + glycolaldehyde + 0.5 O2 + hydrogenphosphate  (cytosol)
   Genes: IIA_RS24900

2. hydroxymethylpyrimidine kinase (ATP), EC 2.7.1.49
   4-Amino-5-hydroxymethyl-2-methylpyrimidine + ATP => 4-Amino-2-methyl-5-phosphomethylpyrimidine + ADP + proton  (cytosol)
   Genes: IIA_RS03165

3. phosphomethylpyrimidine kinase, EC 2.7.4.7
   4-Amino-2-methyl-5-phosphomethylpyrimidine + ATP => 2-Methyl-4-amino-5-hydroxymethylpyrimidine diphosphate + ADP  (cytosol)
   Genes: 1053223.3.576_18.peg

4. thiamine-phosphate diphosphorylase, EC 2.5.1.3
   2-Methyl-4-amino-5-hydroxymethylpyrimidine diphosphate + 4-Methyl-5-(2-phosphoethyl)-thiazole + proton => Diphosphate + Thiamin monophosphate  (cytosol)
   Genes: IIA_RS01595

5. thiamine-phosphate kinase, EC 2.7.4.16
   ATP + Thiamin monophosphate => ADP + Thiamine diphosphate  (cytosol)

6. Thiamin Pyrophosphatase, EC 3.6.1.-, 3.6.1.15
   Water + Thiamine diphosphate => proton + hydrogenphosphate + Thiamin monophosphate  (cytosol)
   Genes: WP_000815925.1

7. Thiamine-phosphate diphosphorylase
   2-Methyl-4-amino-5-hydroxymethylpyrimidine diphosphate + 4-Methyl-5-[2-(phosphonooxy)ethyl]-1,3-thiazole-2-carboxylate + 2 proton <=> Carbon dioxide + Diphosphate + Thiamin monophosphate  (cytosol)
   Genes: 1053223.3.281_5.peg

8. 4-amino-2-methyl-5-phosphomethylpyrimidine synthetase
   5-amino-1-(5-phospho-D-ribosyl)imidazole + Water + Nicotinamide adenine dinucleotide => 4-Amino-2-methyl-5-phosphomethylpyrimidine + 2 Formate + 3 proton + Nicotinamide adenine dinucleotide - reduced  (cytosol)

9. 4-amino-2-methyl-5-phosphomethylpyrimidine synthetase
   5-amino-1-(5-phospho-D-ribosyl)imidazole + S-Adenosyl-L-methionine => 4-Amino-2-methyl-5-phosphomethylpyrimidine + carbon monoxide + 5-Deoxyadenosine + Formate + 2 proton + L-methionine  (cytosol)
   Genes: 1053223.3.4963_16.peg

10. Glycine oxidase, EC 1.4.3.19
   Glycine + O2 => Hydrogen peroxide + Iminoglycine  (cytosol)
   Genes: 1053223.3.572.peg

11. Thiazole synthase
   1-deoxy-D-xylulose 5-phosphate + Iminoglycine + Thiocarboxy-[ThiS protein] <=> 2-[(2R,5Z)-2-Carboxy-4-methylthiazol-5(2H)-ylidene]ethyl phosphate + 2 Water + proton + [ThiS protein]  (cytosol)
   Genes: 1053223.3.574.peg

12. Glycine oxidase, EC 1.4.3.19, 1.4.3.3
   Glycine + Water + O2 => glyoxylate + Hydrogen peroxide + Ammonium  (cytosol)
   Genes: WP_000333306.1 or IIA_RS03145

13. tRNA uracil 4-sulfurtransferase
   Adenylyl-[ThiS protein] + S-sulfanylcysteine-[IscS protein] + Nicotinamide adenine dinucleotide phosphate - reduced <=> AMP + HS-[IscS protein] + Nicotinamide adenine dinucleotide phosphate + Thiocarboxy-[ThiS protein]  (cytosol)
   Genes: 1053223.3.4428_21.peg

14. thiazole phosphate synthesis
   ATP + L-cysteine + 1-deoxy-D-xylulose 5-phosphate + L-tyrosine => 4-Hydroxy-benzyl alcohol + 4-Methyl-5-(2-phosphoethyl)-thiazole + L-alanine + AMP + Carbon dioxide + Water + proton + Diphosphate  (cytosol)
   Genes: IIA_RS03155 and IIA_RS03150 and IIA_RS03160 and (WP_000973756.1 or WP_001020767.1 or IIA_RS21095 or IIA_RS28935 or WP_000439895.1 or IIA_RS20920) and unknown genes

15. Thiamin Pyrophosphokinase (Ec 2.7.6.2)
   ATP + Thiamin => AMP + proton + Thiamine diphosphate  (cytosol)
   Genes: IIA_RS18180

16. thiaminase, EC 3.5.99.2
   Water + Thiamin => 4-Amino-5-hydroxymethyl-2-methylpyrimidine + 4-Methyl-5-(2-hydroxyethyl)-thiazole + proton  (cytosol)
   Genes: IIA_RS12095 or (WP_001024201.1 or IIA_RS19175)

17. hydroxyethylthiazole kinase, EC 2.7.1.50
   4-Methyl-5-(2-hydroxyethyl)-thiazole + ATP => 4-Methyl-5-(2-phosphoethyl)-thiazole + ADP + proton  (cytosol)
   Genes: IIA_RS01590 or WP_001056090.1

Genes: IIA_RS24900, 1053223.3.4963_16.peg, 1053223.3.574.peg, 1053223.3.572.peg, WP_000333306.1, IIA_RS03145, IIA_RS01590, WP_001056090.1, IIA_RS03165, 1053223.3.576_18.peg, WP_000815925.1, 1053223.3.4428_21.peg, IIA_RS03155, IIA_RS03150, IIA_RS03160, WP_000973756.1, WP_001020767.1, IIA_RS21095, IIA_RS28935, WP_000439895.1, IIA_RS20920, IIA_RS18180, IIA_RS12095, WP_001024201.1, IIA_RS19175, IIA_RS01595, 1053223.3.281_5.peg

Subsystem: Thiamine metabolism